One subsystem of The Consensus Genome-Scale Metabolic Model of Yeast (hongzhonglu/digital_cell_course), a genome-scale metabolic model of Saccharomyces cerevisiae S288C: 8 reactions and 11 genes.

- GDP-alpha-D-mannose + N,N'-diacetylchitobiosyldiphosphodolichol -> beta-D-mannosyldiacetylchitobiosyldiphosphodolichol + GDP + H+ in the cytoplasm. beta-1,4 mannosyltransferase (EC 2.4.1.142), encoded by ALG1. PMID 6368538. model.S(601,205) curated (PR #222)
- dolichyl phosphate [cytoplasm] + GDP-alpha-D-mannose [cytoplasm] -> dolichyl D-mannosyl phosphate [endoplasmic reticulum] + GDP [cytoplasm] + H+ [cytoplasm]. dolichyl-phosphate D-mannosyltransferase (EC 2.4.1.83), encoded by DPM1. model.S(601,318) curated (PR #222)
- dolichyl D-mannosyl phosphate -> dolichyl phosphate + mannan in the endoplasmic reticulum. dolichyl-phosphate-mannose--protein mannosyltransferase (EC 2.4.1.109), encoded by (PMT2 and PMT1) or PMT5 or PMT4 or PMT3. model.S(602,319) curated (PR #222)
- H+ + Dolichyl beta-D-glucosyl phosphate + G00007 <-> dolichyl phosphate + G10598 in the endoplasmic reticulum. dolichyl beta-D-glucosyl phosphate:D-Man-alpha-(1->2)-D-Man-alpha-(1->2)-D-Man-alpha-(1->3)-[D-Man-alpha-(1->2)-D-Man-alpha-(1->3)-[D-Man-alpha-(1->2)-D-Man-alpha-(1->6)]-D-Man-alpha-(1->6)]-D-Man-beta-(1->4)-D-GlcNAc-beta-(1->4)-D-GlcNAc-diphosphodolichol alpha-1,3-glucosyltransferase (EC 2.4.1.267), encoded by ALG6. added after new annotation (PR #142) | model.S(602,3681) curated (PR #222)
- H+ + Dolichyl beta-D-glucosyl phosphate + G10598 <-> dolichyl phosphate + G10599 in the endoplasmic reticulum. dolichyl beta-D-glucosyl phosphate:D-Glc-alpha-(1->3)-D-Man-alpha-(1->2)-D-Man-alpha-(1->2)-D-Man-alpha-(1->3)-[D-Man-alpha-(1->2)-D-Man-alpha-(1->3)-[D-Man-alpha-(1->2)-D-Man-alpha-(1->6)]-D-Man-alpha-(1->6)]-D-Man-beta-(1->4)-D-GlcNAc-beta-(1->4)-D-GlcNAc-diphosphodolichol alpha-1,3-glucosyltransferase (EC 2.4.1.265), encoded by ALG8. added after new annotation (PR #142) | model.S(602,3682) curated (PR #222)
- dolichyl phosphate + UDP-D-glucose <-> 2 H+ + UDP + Dolichyl beta-D-glucosyl phosphate in the endoplasmic reticulum. UDPglucose:dolichyl-phosphate beta-D-glucosyltransferase (EC 2.4.1.117), encoded by ALG5. added after new annotation (PR #142) | MetaNetX ID curated (PR #220) | model.S(602,3689) curated (PR #222)
- GDP-alpha-D-mannose + G00003 <-> H+ + GDP + G00004 in the endoplasmic reticulum. Alpha-1,3/1,6-mannosyltransferase ALG2 (EC 2.4.1.132) (EC 2.4.1.257) (Asparagine-linked glycosylation protein 2) (GDP-Man:Man(1)GlcNAc(2)-PP-Dol alpha-1,3-mannosyltransferase) (GDP-Man:Man(1)GlcNAc(2)-PP-dolichol mannosyltransferase) (GDP-Man:Man(2)GlcNAc(2)-PP-Dol alpha-1,6-mannosyltransferase), encoded by ALG2. added after new annotation (PR #142)
- GDP-alpha-D-mannose + G00004 <-> H+ + GDP + G00005 in the endoplasmic reticulum. GDP-D-mannose:D-Man-alpha-(1->3)-D-Man-beta-(1->4)-D-GlcNAc-beta-(1->4)-D-GlcNAc-diphosphodolichol alpha-6-mannosyltransferase (EC 2.4.1.132, 2.4.1.257), encoded by ALG2. added after new annotation (PR #142)

Genes: ALG1, DPM1, PMT2, PMT1, PMT5, PMT4, PMT3, ALG2, ALG6, ALG8, ALG5

Subsystem: N-glycan biosynthesis